Primary bile acid biosynthesis in Sphingobium japonicum (strain NBRC 101211 / UT26S)
Subsystem of Path2Models BMID000000140570, a genome-scale metabolic model of Sphingobium japonicum (strain NBRC 101211 / UT26S). It holds 2 reactions and 1 gene.
The model assigns no subsystems; reactions are grouped by the KEGG pathway of their KEGG reaction, so a group may be only a fragment of its pathway. Arrows are two-way because the pipeline did not curate directions.

1. 3alpha,7alpha-dihydroxy-5beta-cholestanoyl-CoA 25-epimerase (MNXR18350_i), EC 5.1.99.4
   (25R)-3alpha,7alpha-dihydroxy-5beta-cholestan-26-oyl-CoA(4-) <-> (25S)-3α,7α-dihydroxy-5β-cholestanoyl-CoA  (intracellular)
   Genes: SJA_C2_03980

2. 3alpha,7alpha,12alpha-trihydroxy-5beta-cholestan-26-oyl-CoA 25-epimerase (MNXR60899_i), EC 5.1.99.4
   (25R)-3alpha,7alpha,12alpha-trihydroxy-5beta-cholestan-26-oyl-CoA(4-) <-> (25S)-3α,7α,12α-trihydroxy-5β-cholestanoyl-CoA  (intracellular)
   Genes: SJA_C2_03980